Tropane, piperidine and pyridine alkaloid biosynthesis in Pseudonocardia dioxanivorans (strain ATCC 55486 / DSM 44775 / JCM 13855 / CB1190)
Subsystem of Path2Models BMID000000141420, a genome-scale metabolic model of Pseudonocardia dioxanivorans (strain ATCC 55486 / DSM 44775 / JCM 13855 / CB1190). It holds 5 reactions and 11 genes.
The model assigns no subsystems; reactions are grouped by the KEGG pathway of their KEGG reaction, so a group may be only a fragment of its pathway. Arrows are two-way because the pipeline did not curate directions.

1. L-Phenylalanine:2-oxoglutarate aminotransferase (MNXR32168_i), EC 2.6.1.1, 2.6.1.24, 2.6.1.42, 2.6.1.5, 2.6.1.57, 2.6.1.58, 2.6.1.60, 2.6.1.7, 2.6.1.9
   2-oxoglutarate + L-phenylalanine ⇌ keto-phenylpyruvate + L-glutamate  (intracellular)
   Genes: Psed_0234 or Psed_2849 or Psed_2930 or Psed_6012 or MetaCyc_GHMF_3599_MONOMER or MetaCyc_GHMF_433_MONOMER or MetaCyc_GHMF_3601_MONOMER or MetaCyc_GHMF_5516_MONOMER or MetaCyc_GHMF_6065_MONOMER
   KEGG R00694

2. L-phenylalanine:pyruvate aminotransferase (MNXR8072_i), EC 2.6.1.58
   pyruvate + L-phenylalanine ⇌ keto-phenylpyruvate + L-alanine zwitterion  (intracellular)
   Genes: Psed_0234 or Psed_2849 or Psed_2930 or Psed_6012
   KEGG R00692

3. (S)-2-Amino-6-oxohexanoate hydro-lyase (spontaneous) (MNXR317_i), EC 1.4.1.18
   H(+) + H2O + L-1-piperideine-6-carboxylate ⇌ allysine zwitterion  (intracellular)
   KEGG R02317

4. primary-amine oxidase (MNXR3833_i), EC 1.4.3.21, 1.4.3.6
   H(+) + NH4(+) + 1-methylpyrrolinium + hydrogen peroxide ⇌ H(+) + N-methylputrescinium(2+) + dioxygen  (intracellular)
   Genes: Psed_3749 or Psed_6426
   KEGG R04027

5. primary-amine oxidase (MNXR16856_i), EC 1.4.3.21
   H(+) + H2O + dioxygen + cadaverine ⇌ H(+) + NH4(+) + hydrogen peroxide + 5-aminopentanal  (intracellular)
   Genes: Psed_3749 or Psed_6426
   KEGG R06740